One subsystem of BiGGr 562_50948, a genome-scale metabolic model of Escherichia coli (genome 562.50948): 49 reactions and 95 genes.
The model file names no subsystems; reactions are grouped by the subsystem or pathway that their identifiers have in BiGG, VMH, KEGG or MetaCyc, so a group may be only a fragment of its pathway.

reaction | equation | compartment | EC | gene rule | PMID
glycerol-3-phosphate dehydrogenase (ubiquinone-8) | sn-glycerol 3-phosphate(2-) + ubiquinone-8 → glycerone phosphate(2-) + ubiquinol-8 | cytosol | - | (LGEPGJDI_01538 and LGEPGJDI_01539 and LGEPGJDI_01540) or LGEPGJDI_00288 | -
gamma-butyrobetainyl-CoA: carnitine CoA transferase | gamma-butyrobetainyl-CoA(3-) + (R)-carnitine ⇌ (R)-carnitinyl-CoA(3-) + 4-(trimethylammonio)butanoate | cytosol | 2.8.3.21 | LGEPGJDI_03825 | -
crotonobetainyl-CoA: carnitine CoA transferase | (R)-carnitine + (E)-4-(trimethylammonio)but-2-enoyl-CoA(3-) ⇌ (R)-carnitinyl-CoA(3-) + (E)-4-(trimethylammonio)but-2-enoate | cytosol | 2.8.3.21 | LGEPGJDI_03825 | -
Carnityl-CoA dehydratse | (R)-carnitinyl-CoA(3-) ⇌ (E)-4-(trimethylammonio)but-2-enoyl-CoA(3-) + water | cytosol | 4.2.1.149 | LGEPGJDI_03827 | -
carnitine-CoA racemase | (R)-carnitinyl-CoA(3-) ⇌ (S)-carnitinyl-CoA(3-) | cytosol | 5.1.1 | LGEPGJDI_03827 | -
Crotonobetaine-CoA Ligase | ATP(4-) + coenzyme A(4-) + (E)-4-(trimethylammonio)but-2-enoate → ADP(3-) + (E)-4-(trimethylammonio)but-2-enoyl-CoA(3-) + hydrogenphosphate | cytosol | - | LGEPGJDI_03826 | -
ATP synthase (four protons for one ATP) (periplasm) | ADP(3-) [cytosol] + 4 hydron [periplasm] + hydrogenphosphate [cytosol] ⇌ ATP(4-) [cytosol] + water [cytosol] + 3 hydron [cytosol] | several | 3.6.3.14 | (LGEPGJDI_04566 and LGEPGJDI_04574 and LGEPGJDI_04572 and LGEPGJDI_04570 and LGEPGJDI_04571 and LGEPGJDI_04573 and LGEPGJDI_04567 and LGEPGJDI_04569 and LGEPGJDI_04568) or (LGEPGJDI_04574 and LGEPGJDI_04572 and LGEPGJDI_04570 and LGEPGJDI_04571 and LGEPGJDI_04573 and LGEPGJDI_04567 and LGEPGJDI_04569 and LGEPGJDI_04568) | -
polyphosphate kinase | ATP(4-) + diphosphate(3-) → ADP(3-) + triphosphate(4-) | cytosol | - | LGEPGJDI_01292 | -
polyphosphate kinase | ATP(4-) + hydrogenphosphate → ADP(3-) + diphosphate(3-) | cytosol | - | LGEPGJDI_01292 | -
D-Carnitine-CoA Ligase | ATP(4-) + coenzyme A(4-) + (S)-carnitine → ADP(3-) + (S)-carnitinyl-CoA(3-) + hydrogenphosphate | cytosol | - | LGEPGJDI_03826 | -
Carnitine-CoA Ligase | ATP(4-) + coenzyme A(4-) + (R)-carnitine → ADP(3-) + (R)-carnitinyl-CoA(3-) + hydrogenphosphate | cytosol | - | DOGFJJGP_03823 | -
NADH dehydrogenase (demethylmenaquinone-8 & 0 protons) | 2-demethylmenaquinone-8 + hydron + NADH(2-) → 2-demethylmenaquinol-8 + NAD(1-) | cytosol | - | LGEPGJDI_02769 or LGEPGJDI_02871 or LGEPGJDI_03817 or LGEPGJDI_04596 or DOGFJJGP_00690 | -
Trimethylamine N-oxide reductase (demethylmenaquinol 8) | 2-demethylmenaquinol-8 + hydron + trimethylamine N-oxide → 2-demethylmenaquinone-8 + water + trimethylammonium | cytosol | - | LGEPGJDI_02979 and LGEPGJDI_02978 and LGEPGJDI_02980 | -
glycerol-3-phosphate dehydrogenase (demethylmenaquinone-8) | 2-demethylmenaquinone-8 + sn-glycerol 3-phosphate(2-) → 2-demethylmenaquinol-8 + glycerone phosphate(2-) | cytosol | 1.1.99.5 | LGEPGJDI_01538 and LGEPGJDI_01539 and LGEPGJDI_01540 | -
Dimethyl sulfoxide reductase (Demethylmenaquinol 8) | 2-demethylmenaquinol-8 + dimethyl sulfoxide → 2-demethylmenaquinone-8 + dimethyl sulfide + water | cytosol | - | LGEPGJDI_02979 and LGEPGJDI_02978 and LGEPGJDI_02980 | -
NADPH Quinone Reductase (2-Demethylmenaquinone-8) | 2-demethylmenaquinone-8 + hydron + NADPH(4-) → 2-demethylmenaquinol-8 + NADP(3-) | cytosol | - | LGEPGJDI_00691 | -
Trimethylamine N-oxide reductase (demethylmenaquinol 8) (periplasm) | 2-demethylmenaquinol-8 [cytosol] + hydron [periplasm] + trimethylamine N-oxide [periplasm] → 2-demethylmenaquinone-8 [cytosol] + water [periplasm] + trimethylammonium [periplasm] | several | - | (LGEPGJDI_02878 and LGEPGJDI_02879) or (LGEPGJDI_02015 and LGEPGJDI_02014) | -
Hydrogenase (Demethylmenaquinone-8: 2 protons) (periplasm) | 2-demethylmenaquinone-8 [cytosol] + dihydrogen [cytosol] + 2 hydron [cytosol] → 2-demethylmenaquinol-8 [cytosol] + 2 hydron [periplasm] | several | 1.18.99.1 | (LGEPGJDI_02901 and LGEPGJDI_02900 and LGEPGJDI_02902) or (LGEPGJDI_00722 and LGEPGJDI_00719 and LGEPGJDI_00720 and LGEPGJDI_00721) | -
Dimethyl sulfoxide reductase (Demethylmenaquinol 8) (periplasm) | 2-demethylmenaquinol-8 [cytosol] + dimethyl sulfoxide [periplasm] → 2-demethylmenaquinone-8 [cytosol] + dimethyl sulfide [periplasm] + water [periplasm] | several | - | LGEPGJDI_02015 and LGEPGJDI_02014 | -
NADH dehydrogenase (demethylmenaquinone-8 & 3 protons) (periplasm) | 2-demethylmenaquinone-8 [cytosol] + 4 hydron [cytosol] + NADH(2-) [cytosol] → 2-demethylmenaquinol-8 [cytosol] + 3 hydron [periplasm] + NAD(1-) [cytosol] | several | 1.6.5.3 | LGEPGJDI_01498 and LGEPGJDI_01500 and LGEPGJDI_01493 and LGEPGJDI_01495 and LGEPGJDI_01499 and LGEPGJDI_01489 and LGEPGJDI_01501 and LGEPGJDI_01490 and LGEPGJDI_01494 and LGEPGJDI_01496 and LGEPGJDI_01491 and LGEPGJDI_01497 and LGEPGJDI_01492 | -
NAD(P) transhydrogenase (periplasm) | 2 hydron [periplasm] + NADH(2-) [cytosol] + NADP(3-) [cytosol] → 2 hydron [cytosol] + NAD(1-) [cytosol] + NADPH(4-) [cytosol] | several | 1.6.1.1 | LGEPGJDI_02290 and LGEPGJDI_02289 | -
NADH dehydrogenase (menaquinone-8 & 0 protons) | hydron + menaquinone-8 + NADH(2-) → menaquinol-8 + NAD(1-) | cytosol | - | LGEPGJDI_02769 or LGEPGJDI_04596 or LGEPGJDI_03817 or LGEPGJDI_02871 | -
Dimethyl sulfoxide reductase (Menaquinol 8) | dimethyl sulfoxide + menaquinol-8 → dimethyl sulfide + water + menaquinone-8 | cytosol | - | (LGEPGJDI_02303 and LGEPGJDI_02302 and LGEPGJDI_02304 and LGEPGJDI_02305) or (LGEPGJDI_02979 and LGEPGJDI_02978 and LGEPGJDI_02980 and DOGFJJGP_02977 and DOGFJJGP_02978 and DOGFJJGP_02979) or (DOGFJJGP_02977 and DOGFJJGP_02978 and DOGFJJGP_02979) | -
glycerol-3-phosphate dehydrogenase (menaquinone-8) | sn-glycerol 3-phosphate(2-) + menaquinone-8 → glycerone phosphate(2-) + menaquinol-8 | cytosol | - | LGEPGJDI_01538 and LGEPGJDI_01539 and LGEPGJDI_01540 | -
Trimethylamine N-oxide reductase (menaquinol 8) | hydron + menaquinol-8 + trimethylamine N-oxide → water + menaquinone-8 + trimethylammonium | cytosol | - | (LGEPGJDI_02979 and LGEPGJDI_02978 and LGEPGJDI_02980) or (LGEPGJDI_02303 and LGEPGJDI_02302 and LGEPGJDI_02304 and LGEPGJDI_02305) | -
Hydrogenase (menaquinone8: 2 protons) (periplasm) | dihydrogen [cytosol] + 2 hydron [cytosol] + menaquinone-8 [cytosol] → 2 hydron [periplasm] + menaquinol-8 [cytosol] | several | - | (LGEPGJDI_02901 and LGEPGJDI_02900 and LGEPGJDI_02902) or (LGEPGJDI_00722 and LGEPGJDI_00719 and LGEPGJDI_00720 and LGEPGJDI_00721) | -
Trimethylamine N-oxide reductase (menaquinol 8) (periplasm) | hydron [periplasm] + menaquinol-8 [cytosol] + trimethylamine N-oxide [periplasm] → water [periplasm] + menaquinone-8 [cytosol] + trimethylammonium [periplasm] | several | - | (LGEPGJDI_02878 and LGEPGJDI_02879) or (LGEPGJDI_02015 and LGEPGJDI_02014) | -
L-Lactate dehydrogenase (menaquinone) | (S)-lactate + menaquinone-8 → menaquinol-8 + pyruvate | cytosol | 1.1.2.3 | (LGEPGJDI_03552 and LGEPGJDI_03550 and LGEPGJDI_03551) or LGEPGJDI_00102 | -
Dimethyl sulfoxide reductase (Menaquinol 8) (periplasm) | dimethyl sulfoxide [periplasm] + menaquinol-8 [cytosol] → dimethyl sulfide [periplasm] + water [periplasm] + menaquinone-8 [cytosol] | several | - | LGEPGJDI_02015 and LGEPGJDI_02014 | -
NADPH Quinone Reductase (Menaquinone-8) | hydron + menaquinone-8 + NADPH(4-) → menaquinol-8 + NADP(3-) | cytosol | - | LGEPGJDI_00691 | -
cytochrome oxidase bd (menaquinol-8: 2 protons) (periplasm) | 2 hydron [cytosol] + menaquinol-8 [cytosol] + 0.5 dioxygen [cytosol] → water [cytosol] + 2 hydron [periplasm] + menaquinone-8 [cytosol] | several | - | LGEPGJDI_02896 and LGEPGJDI_02895 | -
NADH dehydrogenase (menaquinone-8 & 3 protons) (periplasm) | 4 hydron [cytosol] + menaquinone-8 [cytosol] + NADH(2-) [cytosol] → 3 hydron [periplasm] + menaquinol-8 [cytosol] + NAD(1-) [cytosol] | several | 1.6.5.3 | LGEPGJDI_01498 and LGEPGJDI_01500 and LGEPGJDI_01493 and LGEPGJDI_01495 and LGEPGJDI_01499 and LGEPGJDI_01489 and LGEPGJDI_01501 and LGEPGJDI_01490 and LGEPGJDI_01494 and LGEPGJDI_01496 and LGEPGJDI_01491 and LGEPGJDI_01497 and LGEPGJDI_01492 | -
quinol monooxygenase (menaquinol 8) | menaquinol-8 + 2 dioxygen → 2 hydron + menaquinone-8 + 2 superoxide | cytosol | - | LGEPGJDI_00690 | -
nitrite Reductase (NADH) | 5 hydron + 3 NADH(2-) + nitrite → 2 water + 3 NAD(1-) + ammonium | cytosol | 1.7.1.15, 1.7.1.4 | DOGFJJGP_00347 and DOGFJJGP_00347 | -
NAD transhydrogenase | NAD(1-) + NADPH(4-) → NADH(2-) + NADP(3-) | cytosol | 1.6.1.1, 1.6.1.2, 1.6.1.3 | LGEPGJDI_04322 | -
NADH dehydrogenase (ubiquinone-8 ) | hydron + NADH(2-) + ubiquinone-8 → NAD(1-) + ubiquinol-8 | cytosol | - | LGEPGJDI_02769 or LGEPGJDI_03817 or LGEPGJDI_04596 or LGEPGJDI_02871 | -
NADH dehydrogenase (ubiquinone-8 & 3 protons) (periplasm) | 4 hydron [cytosol] + NADH(2-) [cytosol] + ubiquinone-8 [cytosol] → 3 hydron [periplasm] + NAD(1-) [cytosol] + ubiquinol-8 [cytosol] | several | 1.6.5.3 | DOGFJJGP_00923 and DOGFJJGP_01490 | -
cytochrome oxidase bd (ubiquinol-8: 2 protons) (periplasm) | 2 hydron [cytosol] + 0.5 dioxygen [cytosol] + ubiquinol-8 [cytosol] → water [cytosol] + 2 hydron [periplasm] + ubiquinone-8 [cytosol] | several | - | (LGEPGJDI_02896 and LGEPGJDI_02895) or (LGEPGJDI_03142 and LGEPGJDI_03143 and LGEPGJDI_03141) | -
NADPH Quinone Reductase (Ubiquinone-8) | hydron + NADPH(4-) + ubiquinone-8 → NADP(3-) + ubiquinol-8 | cytosol | - | LGEPGJDI_00691 | -
hydrogenase (ubiquinone-8: 2 protons) (periplasm) | dihydrogen [cytosol] + 2 hydron [cytosol] + ubiquinone-8 [cytosol] → 2 hydron [periplasm] + ubiquinol-8 [cytosol] | several | - | (LGEPGJDI_02901 and LGEPGJDI_02900 and LGEPGJDI_02902) or (LGEPGJDI_00722 and LGEPGJDI_00719 and LGEPGJDI_00720 and LGEPGJDI_00721) or (LGEPGJDI_01102 and LGEPGJDI_01101 and LGEPGJDI_01100 and LGEPGJDI_01104 and LGEPGJDI_01103 and LGEPGJDI_01105) | -
cytochrome oxidase bo3 (ubiquinol-8: 4 protons) (periplasm) | 4 hydron [cytosol] + 0.5 dioxygen [cytosol] + ubiquinol-8 [cytosol] → water [cytosol] + 4 hydron [periplasm] + ubiquinone-8 [cytosol] | several | - | DOGFJJGP_03433 | -
formate dehydrogenase (quinone-8) (periplasm) | formate [periplasm] + 2 hydron [cytosol] + ubiquinone-8 [cytosol] → carbon dioxide [periplasm] + hydron [periplasm] + ubiquinol-8 [cytosol] | several | - | (LGEPGJDI_04415 and LGEPGJDI_04413 and LGEPGJDI_04416) or (LGEPGJDI_02382 and LGEPGJDI_02379 and LGEPGJDI_02380) | -
Formate Dehydrogenase (menaquinone-8) (periplasm) | formate [periplasm] + 2 hydron [cytosol] + menaquinone-8 [cytosol] → carbon dioxide [periplasm] + hydron [periplasm] + menaquinol-8 [cytosol] | several | - | (LGEPGJDI_02382 and LGEPGJDI_02379 and LGEPGJDI_02380) or (LGEPGJDI_04415 and LGEPGJDI_04413 and LGEPGJDI_04416) | -
pyruvate oxidase | water + pyruvate + ubiquinone-8 → acetate + carbon dioxide + ubiquinol-8 | cytosol | - | LGEPGJDI_03003 | -
Glucose dehydrogenase (ubiquinone-8 as acceptor) (periplasm) | D-glucopyranose [periplasm] + water [periplasm] + ubiquinone-8 [cytosol] → D-gluconate [periplasm] + hydron [periplasm] + ubiquinol-8 [cytosol] | several | - | LGEPGJDI_03743 or LGEPGJDI_03037 | -
L-Lactate dehydrogenase (ubiquinone) | (S)-lactate + ubiquinone-8 → pyruvate + ubiquinol-8 | cytosol | 1.1.2.3 | (LGEPGJDI_03550 and LGEPGJDI_03552 and LGEPGJDI_03551) or LGEPGJDI_00102 | -
D-lactate dehydrogenase | (R)-lactate + ubiquinone-8 → pyruvate + ubiquinol-8 | cytosol | - | LGEPGJDI_01707 | -
quinol monooxygenase (Ubiquinol-8) | 2 dioxygen + ubiquinol-8 → 2 hydron + 2 superoxide + ubiquinone-8 | cytosol | - | LGEPGJDI_00690 | -
succinate dehydrogenase (irreversible) | ubiquinone-8 + succinate(2-) → fumarate(2-) + ubiquinol-8 | cytosol | - | LGEPGJDI_03154 and LGEPGJDI_03153 and LGEPGJDI_03152 and LGEPGJDI_03151 | -

Subsystem: Oxidative Phosphorylation